Lachnoclostridium_13 (cgj-tang/MAMBO_MCMC_run): Glutathione metabolism
Organism: an organism or community that the file does not name
3 reactions and 4 genes.
The model file names no subsystems; reactions are grouped by the subsystem or pathway that their identifiers have in BiGG, VMH, KEGG or MetaCyc, so a group may be only a fragment of its pathway.

reaction | equation | compartment | EC | gene rule | PMID
rxn00650_c0: membrane alanyl aminopeptidase | H2O + Cys-Gly ⇌ Glycine + L-Cysteine | cytosol_0 | 3.4.11.1, 3.4.11.2, 3.4.11.23 | (kb|g.2632.peg.2449) or ((kb|g.2632.peg.897) or (kb|g.2632.peg.3848)) | -
rxn00350_c0: glutathione hydralase (periplasmic) | L-Glutamate + Cys-Gly → H2O + GSH | cytosol_0 | 2.3.2.2, 3.4.19.13 | unknown gene | -
rxn00205_c0: Glutathione:hydrogen-peroxide oxidoreductase | H2O2 + 2 GSH → 2 H2O + Oxidized glutathione | cytosol_0 | 1.11.1.9 | kb|g.2632.peg.2058 | -